Pentose and glucuronate interconversions in Parabacteroides merdae
Subsystem of 46503.2312 (emmamglass/PATHGENN), a genome-scale metabolic model of Parabacteroides merdae. It holds 19 reactions and 18 genes.
The model file names no subsystems; reactions are grouped by the subsystem or pathway that their identifiers have in BiGG, VMH, KEGG or MetaCyc, so a group may be only a fragment of its pathway.
The model names genes by KEGG entries, such as bis:DXK01_005390. These are probably homologs, not this organism's own genes.

- 5-Dehydro-4-deoxy-D-glucuronate ⇌ 2,5-Diketo-3-deoxy-D-gluconate in the cytosol. 5-Dehydro-4-deoxy-D-glucuronate ketol-isomerase (EC 5.3.1.17), encoded by bis:DXK01_005390.
- 2-keto-3-deoxygluconate + NAD ⇌ 2,5-Diketo-3-deoxy-D-gluconate + NADH + H+ in the cytosol. 2-Dehydro-3-deoxy-D-gluconate:NAD+ 5-oxidoreductase (EC 1.1.1.125, 1.1.1.127), encoded by psac:PSM36_3419 or cate:C2869_03890.
- Glucuronide + H2O ⇌ Alcohol + beta-D-Glucuronic acid in the cytosol. beta-D-glucuronoside glucuronosohydrolase (EC 3.2.1.31), encoded by bis:DXK01_019560.
- beta-D-Glucuronic acid ⇌ D-Fructuronate in the cytosol. D-glucuronate aldose-ketose-isomerase (EC 5.3.1.12), encoded by parc:CI960_22180.
- L-ribulose-5-phosphate ⇌ L-Xylulose 5-phosphate in the cytosol. Ribulose Phosphate 3 Epimerase (EC 5.-.-.-, 5.1.3.1, 5.1.3.22), encoded by pdi:BDI_0280.
- L-Lyxulose + ATP ⇌ L-Xylulose 1-phosphate + ADP + H+ in the cytosol. Atp:L-Xylulose 1-Phosphotransferase (EC 2.7.1.5), encoded by tfo:BFO_0217.
- L-Xylulose 1-phosphate ⇌ Glycerone-phosphate + Glycolaldehyde in the cytosol. L-Xylulose 1-Phosphate Glycolaldehyde-Lyase (Glycerone-Phosphate-Forming) (EC 4.1.2.19), encoded by pdi:BDI_1320.
- D-Altronate + NAD ⇌ D-Tagaturonate + NADH + H+ in the cytosol. D-Altronate:NAD+ 3-oxidoreductase (EC 1.1.1.58), encoded by bvu:BVU_3075.
- galacturonate ⇌ D-Tagaturonate in the cytosol. D-Galacturonate aldose-ketose-isomerase (EC 5.3.1.12), encoded by parc:CI960_22180.
- beta-D-Xylose + NADP ⇌ D-Xylonolactone + NADPH + H+ in the cytosol. D-xylose:NADP+ 1-oxidoreductase (EC 1.1.1.179), encoded by pkb:B4V02_20495.
- H2O + D-Xylonolactone ⇌ D-Xylonate + H+ in the cytosol. D-Xylonolactone lactonohydrolase (EC 3.1.1.68), encoded by vap:Vapar_1040.
- Ribitol + NAD ⇌ alpha-D-Ribulose + NADH + H+ in the cytosol. Ribitol:NAD+ 2-oxidoreductase (EC 1.1.1.56), encoded by arx:ARZXY2_4776.
- D-Altronate → H2O + 2-keto-3-deoxygluconate in the cytosol. D-Altronate Hydro-Lyase (2-Dehydro-3-Deoxy-D-Gluconate-Forming) (EC 4.2.1.7), encoded by bdo:EL88_08690.
- L-ribulose-5-phosphate ⇌ D-Xylulose5-phosphate in the cytosol. L-ribulose-5-phosphate 4-epimerase (EC 5.1.3.4), encoded by myr:MYRA21_3191.
- ATP + D-Lyxulose ⇌ ADP + H+ + D-Xylulose5-phosphate in the cytosol. Xylulokinase (EC 2.7.1.17), encoded by parc:CI960_07830.
- alpha-D-Xylose ⇌ D-Lyxulose in the cytosol. D-xylose aldose-ketose-isomerase (EC 5.3.1.5), encoded by parc:CI960_07835.
- D-Lyxulose ⇌ alpha-D-Lyxose in the cytosol. D-Lyxose aldose-ketose-isomerase (EC 5.3.1.15), encoded by pdi:BDI_0625.
- D-Mannonate → H2O + 2-keto-3-deoxygluconate in the cytosol. D-mannonate hydro-lyase (EC 4.2.1.8), encoded by pdi:BDI_0376.
- UTP + Glucose-1-phosphate → PPi + UDP-glucose in the cytosol. UTP:alpha-D-glucose-1-phosphate uridylyltransferase (EC 2.7.7.9), no gene assigned.

Genes: bis:DXK01_005390, bis:DXK01_019560, psac:PSM36_3419, cate:C2869_03890, pdi:BDI_0280, tfo:BFO_0217, bvu:BVU_3075, pkb:B4V02_20495, arx:ARZXY2_4776, parc:CI960_22180, bdo:EL88_08690, vap:Vapar_1040, pdi:BDI_1320, myr:MYRA21_3191, parc:CI960_07835, parc:CI960_07830, pdi:BDI_0625, pdi:BDI_0376